A KEGG organism pathway
Organism: Sphingomonas sp. FARSPH (Prokaryotes > Bacteria > Alphaproteobacteria > Sphingomonas)
Genes are placed on KEGG's reference pathway by orthology. The organism may not use every step.

[Reactions]
L-Glutamate => L-Glutamyl 5-phosphate. ATP + L-Glutamate <=> ADP + L-Glutamyl 5-phosphate (R00239, EC 2.7.2.11). Catalysed by glutamate 5-kinase: DM480_10995.
L-Glutamyl 5-phosphate => L-Glutamate 5-semialdehyde. L-Glutamate 5-semialdehyde + Orthophosphate + NADP+ <=> L-Glutamyl 5-phosphate + NADPH + H+ (R03313, EC 1.2.1.41). Catalysed by glutamate-5-semialdehyde dehydrogenase: DM480_04425.

This pathway is Carbapenem biosynthesis - Sphingomonas sp. FARSPH.
KEGG pathway sphf00332
Class: Metabolism > Biosynthesis of other secondary metabolites
